One subsystem of AGORA2 Escherichia coli MP021017 12, a genome-scale metabolic model of Escherichia coli MP021017 12, version 2.01: 6 reactions and 10 genes.

reaction | equation | compartment | EC | gene rule | PMID
Retinol Dehydrogenase (All-Trans) | NAD+ + All-trans-Retinol <=> H+ + NADH + All-trans-Retinal | cytosol | 1.1.1.1, 1.1.1.105 | ECMP02101712_RS21600 or WP_000855625.1 or ECMP02101712_RS16035 or ECMP02101712_RS05605 or ECMP02101712_RS17150 or ECMP02101712_RS02190 | -
Retinal Dehydrogenase | H2O + NAD+ + All-trans-Retinal => 2 H+ + NADH + all-trans-retinoate | cytosol | 1.2.1.36 | ECMP02101712_RS16450 | -
Retinol Isomerase (11-Cis) | All-trans-Retinol <=> 11-cis-retinol | cytosol | 5.2.1.7 | WP_001216325.1 | -
Long-Chain-Alcohol O-Fatty-Acyltransferase | Palmitoyl-CoA (n-C16:0CoA) + 11-cis-retinol <=> 11-Cis-Retinyl-Palmitate + CoA | cytosol | 2.3.1.75, 2.3.1.76, 2.3.1.135 | WP_000086722.1 or ECMP02101712_RS12025 | -
Acyl-CoA:retinol O-acyltransferase | Acyl coenzyme A + All-trans-Retinol <=> Retinyl Ester + CoA + H+ | cytosol | - | ECMP02101712_RS12025 or WP_000086722.1 | -
retinal:NAD+ oxidoreductase | 9-cis-Retinal + H2O + NAD+ <=> 9-cis-retinoate + 2 H+ + NADH | cytosol | - | ECMP02101712_RS16450 | -

Subsystem: Vitamin A metabolism